# Exopolysaccharide biosynthesis - Allobosea sp. 685
KEGG pathway bose00543
Organism: Allobosea sp. 685 (Prokaryotes > Bacteria > Alphaproteobacteria > Allobosea)
Genes are placed on KEGG's reference pathway by orthology. The organism may not use every step.
Only part of this genome's gene assignments is listed here.
Class: Metabolism > Glycan biosynthesis and metabolism

Genes
- cysE (RMR04_10570): serine O-acetyltransferase [K00640; EC 2.3.1.30]
